One subsystem of Path2Models BMID000000142039, a genome-scale metabolic model of Renibacterium salmoninarum (strain ATCC 33209 / DSM 20767 / JCM 11484 / NBRC 15589 / NCIMB 2235): 20 reactions and 32 genes.
The model assigns no subsystems; reactions are grouped by the KEGG pathway of their KEGG reaction, so a group may be only a fragment of its pathway. Arrows are two-way because the pipeline did not curate directions.

1. Acetyl-CoA:acetyl-CoA C-acetyltransferase, EC 2.3.1.16, 2.3.1.9
   CoA + acetoacetyl-CoA(4-) <=> 2 acetyl-CoA(4-)  (intracellular)
   Genes: RSal33209_2072 or RSal33209_2109 or RSal33209_2196 or RSal33209_3441
   KEGG R00238

2. 1-Deoxy-D-xylulose-5-phosphate pyruvate-lyase (carboxylating), EC 2.2.1.7
   H(+) + pyruvate + D-glyceraldehyde 3-phosphate <=> CO(2) + 1-deoxy-D-xylulose 5-phosphate(2-)  (intracellular)
   Genes: RSal33209_2392 or MetaCyc_GHX1_2392_MONOMER
   KEGG R05636

3. 1-Deoxy-D-xylulose-5-phosphate isomeroreductase, EC 1.1.1.267
   H(+) + NADPH + 1-deoxy-D-xylulose 5-phosphate(2-) <=> 2-C-methyl-D-erythritol 4-phosphate(2-) + NADP(+)  (intracellular)
   Genes: RSal33209_0635 or MetaCyc_GHX1_635_MONOMER
   KEGG R05688

4. CTP: 2-C-Methyl-D-erythritol 4-phosphate cytidylyltransferase, EC 2.7.7.60
   H(+) + diphosphate(3-) + 4-CDP-2-C-methyl-D-erythritol(2-) <=> H(+) + 2-C-methyl-D-erythritol 4-phosphate(2-) + CTP(3-)  (intracellular)
   Genes: RSal33209_0409 or MetaCyc_GHX1_409_MONOMER
   KEGG R05633

5. dimethyallyl diphosphate:NADP+ oxidoreductase, EC 1.17.1.2
   Dimethylallyl diphosphate + H2O + NADP(+) <=> H(+) + NADPH + 1-hydroxy-2-methyl-2-(E)-butenyl 4-diphosphate  (intracellular)
   Genes: RSal33209_1156 or MetaCyc_GHX1_1156_MONOMER
   KEGG R07219

6. (E)-4-hydroxy-3-methylbut-2-en-1-yl-diphosphate:oxidized ferredoxin oxidoreductase (hydrating), EC 1.17.7.1
   H(+) + 2-C-methyl-D-erythritol 2,4-cyclic diphosphate(2-) + 2 reduced ferredoxin <=> 2 oxidized ferredoxin + H2O + 1-hydroxy-2-methyl-2-(E)-butenyl 4-diphosphate  (intracellular)
   Genes: RSal33209_0641 or MetaCyc_GHX1_641_MONOMER
   KEGG R08689

7. R08210, EC 1.17.1.2
   Dimethylallyl diphosphate + H2O + NAD(+) <=> H(+) + NADH(2-) + 1-hydroxy-2-methyl-2-(E)-butenyl 4-diphosphate  (intracellular)
   Genes: RSal33209_1156
   KEGG R08210

8. isopentenyl-diphosphate:NAD(P)+ oxidoreductase, EC 1.17.1.2
   H2O + NADP(+) + Isopentenyl diphosphate <=> H(+) + NADPH + 1-hydroxy-2-methyl-2-(E)-butenyl 4-diphosphate  (intracellular)
   Genes: RSal33209_1156 or MetaCyc_GHX1_1156_MONOMER
   KEGG R05884

9. isopentenyl-diphosphate:NAD+ oxidoreductase, EC 1.17.1.2
   H2O + NAD(+) + Isopentenyl diphosphate <=> H(+) + NADH(2-) + 1-hydroxy-2-methyl-2-(E)-butenyl 4-diphosphate  (intracellular)
   Genes: RSal33209_1156
   KEGG R08209

10. 2-trans,6-trans-farnesol:NADP+ 1-oxidoreductase, EC 1.1.1.216
   H(+) + (2E,6E)-farnesal + NADPH <=> (2E,6E)-farnesol + NADP(+)  (intracellular)
   KEGG R03264

11. geranylgeranyl reductase, EC 1.3.1.83
   H(+) + Geranylgeranyl diphosphate + 3 NADPH <=> 3 NADP(+) + Phytyl diphosphate  (intracellular)
   Genes: MetaCyc_GHX1_2636_MONOMER or MetaCyc_GHX1_2637_MONOMER
   KEGG R02063

12. ATP:4-(Cytidine 5'-diphospho)-2-C-methyl-D-erythritol 2-phosphotransferase, EC 2.7.1.148
   H(+) + 4-CDP-2-C-methyl-D-erythritol 2-phosphate + ADP <=> 4-CDP-2-C-methyl-D-erythritol(2-) + ATP  (intracellular)
   Genes: RSal33209_2993 or MetaCyc_GHX1_2993_MONOMER
   KEGG R05634

13. 2-Phospho-4-(cytidine 5'-diphospho)-2-C-methyl-D-erythritol CMP-lyase (cyclizing), EC 4.6.1.12
   4-CDP-2-C-methyl-D-erythritol 2-phosphate <=> 2-C-methyl-D-erythritol 2,4-cyclic diphosphate(2-) + CMP  (intracellular)
   Genes: RSal33209_0410 or MetaCyc_GHX1_410_MONOMER
   KEGG R05637

14. Isopentenyl-diphosphate delta3-delta2-isomerase, EC 5.3.3.2
   Dimethylallyl diphosphate <=> Isopentenyl diphosphate  (intracellular)
   KEGG R01123

15. GPPSYN-RXN, EC 2.5.1.1, 2.5.1.10, 2.5.1.29
   Dimethylallyl diphosphate + Isopentenyl diphosphate <=> Geranyl diphosphate + diphosphate(3-)  (intracellular)
   Genes: RSal33209_2509
   KEGG R01658

16. Z-farnesyl diphosphate synthase, EC 2.5.1.68
   3 H(+) + Geranyl diphosphate + Isopentenyl diphosphate <=> diphosphate(3-) + (2Z,6E)-Farnesyl diphosphate  (intracellular)
   Genes: RSal33209_3046
   KEGG R08528

17. Geranyl-diphosphate:isopentenyl-diphosphate geranyltrans-transferase, EC 2.5.1.1, 2.5.1.10, 2.5.1.29
   Geranyl diphosphate + Isopentenyl diphosphate <=> diphosphate(3-) + Farnesyl diphosphate  (intracellular)
   Genes: RSal33209_2509 or MetaCyc_GHX1_2509_MONOMER or MetaCyc_GHX1_2635_MONOMER
   KEGG R02003

18. (2E,6E)-farnesyl-diphosphate:isopentenyl-diphosphate cistransferase (adding 8 isopentenyl units), EC 2.5.1.31
   Farnesyl diphosphate + 8 Isopentenyl diphosphate <=> 8 diphosphate(3-) + Undecaprenyl diphosphate  (intracellular)
   Genes: RSal33209_1591 or MetaCyc_GHX1_138_MONOMER or MetaCyc_GHX1_139_MONOMER or MetaCyc_GHX1_3339_MONOMER or MetaCyc_GHX1_3340_MONOMER or MetaCyc_GHX1_3341_MONOMER or MetaCyc_GHX1_1591_MONOMER
   KEGG R06447

19. trans,trans-Farnesyl-diphosphate:isopentenyl-diphosphate farnesyltranstransferase, EC 2.5.1.29
   Farnesyl diphosphate + Isopentenyl diphosphate <=> diphosphate(3-) + Geranylgeranyl diphosphate  (intracellular)
   Genes: RSal33209_2509
   KEGG R02061

20. (2E,6E)-farnesyl-diphosphate:isopentenyl-diphosphate farnesyltranstransferase (adding 4 isopentenyl units), EC 2.5.1.30
   Farnesyl diphosphate + 4 Isopentenyl diphosphate <=> 4 diphosphate(3-) + all-trans-Heptaprenyl diphosphate  (intracellular)
   Genes: RSal33209_2635
   KEGG R09247

Genes: RSal33209_2072, RSal33209_2109, RSal33209_2196, RSal33209_3441, RSal33209_2392, MetaCyc_GHX1_2392_MONOMER, RSal33209_0635, MetaCyc_GHX1_635_MONOMER, RSal33209_0409, MetaCyc_GHX1_409_MONOMER, RSal33209_2993, MetaCyc_GHX1_2993_MONOMER, RSal33209_0410, MetaCyc_GHX1_410_MONOMER, RSal33209_0641, MetaCyc_GHX1_641_MONOMER, RSal33209_1156, MetaCyc_GHX1_1156_MONOMER, RSal33209_2509, RSal33209_3046, MetaCyc_GHX1_2509_MONOMER, MetaCyc_GHX1_2635_MONOMER, RSal33209_1591, MetaCyc_GHX1_138_MONOMER, MetaCyc_GHX1_139_MONOMER, MetaCyc_GHX1_3339_MONOMER, MetaCyc_GHX1_3340_MONOMER, MetaCyc_GHX1_3341_MONOMER, MetaCyc_GHX1_1591_MONOMER, RSal33209_2635, MetaCyc_GHX1_2636_MONOMER, MetaCyc_GHX1_2637_MONOMER

Subsystem: Terpenoid backbone biosynthesis